Reduced_model_CF_ZeLa_P6_Bio148 (LewisLabUCSD/iCHO3K): VITAMIN B6 METABOLISM
Organism: an organism or community that the file does not name
10 reactions and 5 genes.

- h2o + pyridoxamine 5'-phosphate => phosphate + pyridoxamine in the cytosol. hypothetical enyme (EC 3.1.3.74), encoded by Phospho2 or Pdxp.
- atp c10h12n5o13p3 + pyridoxamine => H+ + adp c10h12n5o10p2 + pyridoxamine 5'-phosphate in the cytosol. pyridoxamine kinase (EC 2.7.1.35), encoded by Pdxk or LOC100751202.
- h2o + o2 + pyridoxamine 5'-phosphate <=> ammonium + hydrogen peroxide + pyridoxal 5'-phosphate in the cytosol. pyridoxamine 5'-phosphate oxidase, encoded by Pnpo.
- o2 + pyridoxine 5'-phosphate <=> hydrogen peroxide + pyridoxal 5'-phosphate in the cytosol. pyridoxine 5'-phosphate oxidase, encoded by Pnpo.
- h2o + pyridoxal 5'-phosphate => phosphate + pyridoxal in the cytosol. Pyridoxal 5-phosphate phosphatase (EC 3.1.3.74), encoded by Phospho2 or Pdxp.
- atp c10h12n5o13p3 + pyridoxal => H+ + adp c10h12n5o10p2 + pyridoxal 5'-phosphate in the cytosol. pyridoxal kinase (EC 2.7.1.35), encoded by Pdxk or LOC100751202.
- h2o + o2 + pyridoxamine => ammonium + hydrogen peroxide + pyridoxal in the cytosol. 4-Methyl-2-oxopentanoate:lipoamide oxidoreductase(decarboxylating and acceptor-2-methylpropanoylating), encoded by Pnpo.
- h2o + pyridoxine 5'-phosphate => phosphate + pyridoxine in the cytosol. Pyridoxine 5-phosphate phosphatase (EC 3.1.3.74), encoded by Phospho2 or Pdxp.
- atp c10h12n5o13p3 + pyridoxine => H+ + adp c10h12n5o10p2 + pyridoxine 5'-phosphate in the cytosol. pyridoxine kinase (EC 2.7.1.35), encoded by Pdxk or LOC100751202.
- o2 + pyridoxine => hydrogen peroxide + pyridoxal in the cytosol. pyridoxine oxidase, encoded by Pnpo.